Ubiquinone and other terpenoid-quinone biosynthesis in [Firmicutes] bacterium CAG:313 (metagenomic species pangenome msp_0821)
Subsystem of Gut microbiome atlas model msp_0821, a genome-scale metabolic model of [Firmicutes] bacterium CAG:313 (metagenomic species pangenome msp_0821). It holds 7 reactions.
The model file names no subsystems; reactions are grouped by the subsystem or pathway that their identifiers have in BiGG, VMH, KEGG or MetaCyc, so a group may be only a fragment of its pathway.

1. L-Tyrosine:2-oxoglutarate aminotransferase, EC 2.6.1.1, 2.6.1.1, 2.6.1.9, 2.6.1.5, 2.6.1.57, 2.6.1.9
   2-Oxoglutarate + L-Tyrosine ⇌ L-Glutamate + p-hydroxyphenylpyruvate  (cytosol)

2. rxn03397, EC 2.1.1.-
   S-Adenosyl-L-methionine + 2-Octaprenyl-6-methoxy-1,4-benzoquinone → S-Adenosyl-homocysteine + H+ + 2-Octaprenyl-3-methyl-6-methoxy-1,4-benzoquinone  (cytosol)

3. rxn04674, EC 2.1.1.-
   S-Adenosyl-L-methionine + Demethylphylloquinone → S-Adenosyl-homocysteine + H+ + Vitamin K1  (cytosol)

4. S-adenosyl-L-methionine:gamma-tocopherol 5-O-methyltransferase, EC 2.1.1.95
   S-Adenosyl-L-methionine + gamma-Tocopherol → S-Adenosyl-homocysteine + H+ + Vitamin E  (cytosol)

5. s-adenosylmethione:2-demethylmenaquinol methyltransferase, EC 2.1.1.-
   S-Adenosyl-L-methionine + H+ + 2dmmq7 → S-Adenosyl-homocysteine + mql7  (cytosol)

6. rxn07335, EC 2.1.1.95
   S-Adenosyl-L-methionine + delta-Tocopherol → S-Adenosyl-homocysteine + H+ + beta-Tocopherol  (cytosol)

7. 2-succinyl-6-hydroxy-2,4-cyclohexadiene-1-carboxylate synthase, EC 4.2.99.20
   2-Succinyl-5-enolpyruvyl-6-hydroxy-3-cyclohexene-1-carboxylate → Pyruvate + SHCHC  (cytosol)